# 2-Acyl-sn-glycero-3-phosphoethanolamine (N-C18:0) metabolism (SMP0678941)

Organism: Bacteroides cellulosilyticus
Category: Metabolite Pathway / Metabolic
Propagated by homology from SMP0653520

## Summary
The metabolism of 1-Acyl-sn-glycero-3-phosphoethanolamine compounds represents a tightly coordinated sequence of biosynthetic and degradative processes that connect lipid metabolism with central carbon pathways such as glycolysis. The pathway typically begins with the formation of glycerol 3-phosphate, generated through the NADPH-dependent reduction of dihydroxyacetone phosphate (DHAP) by glycerol-3-phosphate dehydrogenase, linking the lipid pathway to glycolytic intermediates. This glycerol 3-phosphate then serves as a foundational scaffold for phospholipid biosynthesis. In the first acylation step, glycerol-3-phosphate acyltransferase transfers an acyl group from a corresponding acyl-CoA (such as lauroyl-, myristoyl-, or palmitoyl-CoA) to the sn-1 position, producing a lysophosphatidic acid (LysoPA) species. A second acyl chain, typically unsaturated, is added at the sn-2 position by 1-acylglycerol-3-phosphate O-acyltransferase, forming a fully acylated phosphatidic acid (PA). This PA is then activated by CDP-diglyceride synthetase using cytidine triphosphate (CTP) to yield CDP-diacylglycerol (CDP-DG), a key intermediate in the biosynthesis of phospholipids. Through the action of phosphatidylserine synthase, L-serine is incorporated to form phosphatidylserine (PS), which is subsequently decarboxylated by phosphatidylserine decarboxylase to produce phosphatidylethanolamine (PE). This PE can then undergo N-acylation of its ethanolamine headgroup, catalyzed by phospholipase A1, which transfers an additional acyl group (often saturated) from an acyl-CoA to form 1-Acyl-sn-glycero-3-phosphoethanolamine (N-acyl-PE). At this point, the N-acyl-PE molecule may function as a membrane-associated signaling or structural lipid. However, it can also be routed back into central metabolism. Glycerophosphoryl diester phosphodiesterase hydrolyzes the compound to yield 1-acyl-sn-glycerol 3-phosphate, ethanolamine, and a proton. The liberated ethanolamine is further catabolized by ethanolamine ammonia-lyase, which converts it into acetaldehyde and ammonia. Acetaldehyde is then oxidized by acetaldehyde dehydrogenase in the presence of NAD⁺ and Coenzyme A to form acetyl-CoA, a core metabolic intermediate that feeds directly into the TCA cycle or glycolysis via the acetyl-CoA.